adenine and adenosine salvage III in an organism or community that the file does not name
Subsystem of filtered-Reactions.tbl (DriesClose/Validation-PaRMMoSaHN), a genome-scale metabolic model of an organism or community that the file does not name. It holds 11 reactions and 2 genes.

- Phosphate + Adenosine ⇌ Adenine + Ribose 1-phosphate in the cytosol. Adenosine:phosphate alpha-D-ribosyltransferase (EC 2.4.2.1), encoded by NOEMGP_01400. KEGG R01561; MetaNetX MNXR103343.
- Phosphate + Deoxyadenosine ⇌ Adenine + deoxyribose-1-phosphate in the cytosol. Deoxyadenosine:orthophosphate ribosyltransferase (EC 2.4.2.1), encoded by NOEMGP_01400. KEGG R02557; MetaNetX MNXR103344.
- Phosphate + Deoxyguanosine ⇌ Guanine + deoxyribose-1-phosphate in the cytosol. Deoxyguanosine:orthophosphate ribosyltransferase (EC 2.4.2.2, 2.4.2.4), encoded by NOEMGP_01400 or NOEMGP_05580. KEGG R01969; MetaNetX MNXR103346.
- Phosphate + Guanosine ⇌ Ribose 1-phosphate + Guanine in the cytosol. guanosine:phosphate alpha-D-ribosyltransferase (EC 2.4.2.1), encoded by NOEMGP_01400. KEGG R02147; MetaNetX MNXR103345.
- Phosphate + Inosine ⇌ Ribose 1-phosphate + HYXN in the cytosol. inosine:phosphate alpha-D-ribosyltransferase (EC 2.4.2.1), encoded by NOEMGP_01400. KEGG R01863; MetaNetX MNXR103347.
- Phosphate + Deoxyinosine ⇌ HYXN + deoxyribose-1-phosphate in the cytosol. Deoxyinosine:orthophosphate ribosyltransferase (EC 2.4.2.2, 2.4.2.4), encoded by NOEMGP_01400 or NOEMGP_05580. KEGG R02748; MetaNetX MNXR103348.
- Phosphate + Deoxyuridine ⇌ Uracil + deoxyribose-1-phosphate in the cytosol. deoxyuridine:orthophosphate 2-deoxy-D-ribosyltransferase (EC 2.4.2.2, 2.4.2.4), encoded by NOEMGP_01400 or NOEMGP_05580. KEGG R02484; MetaNetX MNXR97818.
- Phosphate + Nebularine ⇌ Ribose 1-phosphate + Purine in the cytosol. purine-nucleoside:phosphate ribosyltransferase (EC 2.4.2.1), encoded by NOEMGP_01400. KEGG R08368; MetaNetX MNXR103350.
- Phosphate + N-Ribosylnicotinamide → H+ + Ribose 1-phosphate + Nicotinamide in the cytosol. N-Ribosylnicotinamide:orthophosphate ribosyltransferase (EC 2.4.2.1), encoded by NOEMGP_01400. KEGG R02294; MetaNetX MNXR103048.
- Phosphate + Nicotinate D-ribonucleoside → H+ + Ribose 1-phosphate + Niacin in the cytosol. Nicotinate D-ribonucleoside:orthophosphate ribosyltransferase (EC 2.4.2.1), encoded by NOEMGP_01400. KEGG R02295; MetaNetX MNXR102011.
- Phosphate + Xanthosine → Ribose 1-phosphate + XAN in the cytosol. Xanthosine:orthophosphate ribosyltransferase (EC 2.4.2.1), encoded by NOEMGP_01400. KEGG R02297; MetaNetX MNXR103349.